Butanoate metabolism - Ruegeria sp. TM1040
KEGG pathway sit00650
Organism: Ruegeria sp. TM1040 (Prokaryotes > Bacteria > Alphaproteobacteria > Ruegeria)
The steps and any description are KEGG's general ones. This genome's genes are matched to them by orthology.
Class: Metabolism > Carbohydrate metabolism

GABA (gamma-Aminobutyrate) shunt (module M00027, partly present)
Step 1: L-Glutamate => 4-Aminobutanoate. Reaction R00261. No gene is listed for this step.
Step 2: 4-Aminobutanoate <=> Succinate semialdehyde. 4-Aminobutanoate + 2-Oxoglutarate <=> Succinate semialdehyde + L-Glutamate (R01648, EC 2.6.1.19). Catalysed by 4-aminobutyrate aminotransferase: TM1040_3262. Alternatively: 4-Aminobutanoate + Pyruvate <=> Succinate semialdehyde + L-Alanine (R10178, EC 2.6.1.96). Catalysed by 4-aminobutyrate---pyruvate transaminase: TM1040_2031.
Step 3: Succinate semialdehyde => Succinate. Succinate semialdehyde + NAD+ + H2O <=> Succinate + NADH + H+ (R00713, EC 1.2.1.16). Catalysed by succinate-semialdehyde dehydrogenase / glutarate-semialdehyde dehydrogenase: TM1040_1597, TM1040_2493, TM1040_3263. Alternatively: Succinate semialdehyde + NADP+ + H2O <=> Succinate + NADPH + H+ (R00714, EC 1.2.1.16, 1.2.1.79). Catalysed by succinate-semialdehyde dehydrogenase / glutarate-semialdehyde dehydrogenase: TM1040_1597, TM1040_2493, TM1040_3263.

Ketone body biosynthesis, acetyl-CoA => acetoacetate/3-hydroxybutyrate/acetone (module M00088, partly present)
Step 1: Acetyl-CoA <=> Acetoacetyl-CoA. 2 Acetyl-CoA <=> CoA + Acetoacetyl-CoA (R00238, EC 2.3.1.9). Catalysed by acetyl-CoA C-acetyltransferase: TM1040_0067, TM1040_1561, TM1040_2790, TM1040_3026, TM1040_3272, TM1040_3735.
Step 2: Acetoacetyl-CoA + Acetyl-CoA => (S)-3-Hydroxy-3-methylglutaryl-CoA. Reaction R01978. No gene is listed for this step.
Step 3: (S)-3-Hydroxy-3-methylglutaryl-CoA => Acetoacetate + Acetyl-CoA. (S)-3-Hydroxy-3-methylglutaryl-CoA <=> Acetyl-CoA + Acetoacetate (R01360, EC 4.1.3.4). Catalysed by hydroxymethylglutaryl-CoA lyase: TM1040_0739.
Step 4: Acetoacetate <=> (R)-3-Hydroxybutanoate. (R)-3-Hydroxybutanoate + NAD+ <=> Acetoacetate + NADH + H+ (R01361, EC 1.1.1.30). Catalysed by 3-hydroxybutyrate dehydrogenase: bdh1 (TM1040_1342), TM1040_3270.
Step 5: From the product of step 3: Acetoacetate => Acetone. Reaction R01366. No gene is listed for this step.

Further reactions
  Acetoacetate <=> Acetoacetyl-CoA. Succinyl-CoA + Acetoacetate <=> Succinate + Acetoacetyl-CoA (R00410, EC 2.8.3.5). Catalysed by 3-oxoacid CoA-transferase subunit A: TM1040_2340; 3-oxoacid CoA-transferase subunit B: TM1040_2341.
  Acetoacetate => Acetoacetyl-CoA. ATP + Acetoacetate + CoA <=> AMP + Diphosphate + Acetoacetyl-CoA (R01357, EC 6.2.1.16). Catalysed by acetoacetyl-CoA synthetase: TM1040_3294.
  Succinate <=> Fumarate. Quinone + Succinate <=> Hydroquinone + Fumarate (R02164, EC 1.3.5.1). Catalysed by succinate dehydrogenase flavoprotein subunit: TM1040_3527; succinate dehydrogenase iron-sulfur subunit: TM1040_3530; succinate dehydrogenase cytochrome b subunit: TM1040_3525; succinate dehydrogenase membrane anchor subunit: TM1040_3526.
  Pyruvate => (S)-2-Acetolactate. (S)-2-Acetolactate + CO2 <=> 2 Pyruvate (R00226, EC 2.2.1.6). Catalysed by acetolactate synthase I/II/III large subunit: TM1040_0875, TM1040_1530, TM1040_1932, TM1040_3213; acetolactate synthase I/III small subunit: TM1040_0874.
  Crotonoyl-CoA <=> (S)-3-Hydroxybutanoyl-CoA. (S)-3-Hydroxybutanoyl-CoA <=> Crotonoyl-CoA + H2O (R03026, EC 4.2.1.150, 4.2.1.17). Catalysed by short-chain-enoyl-CoA hydratase: TM1040_3030; 3-hydroxyacyl-CoA dehydrogenase / enoyl-CoA hydratase / 3-hydroxybutyryl-CoA epimerase: TM1040_1562.
  (S)-3-Hydroxybutanoyl-CoA <=> Acetoacetyl-CoA. (S)-3-Hydroxybutanoyl-CoA + NAD+ <=> Acetoacetyl-CoA + NADH + H+ (R01975, EC 1.1.1.35). Catalysed by 3-hydroxyacyl-CoA dehydrogenase / enoyl-CoA hydratase / 3-hydroxybutyryl-CoA epimerase: TM1040_1562; 3-hydroxyacyl-CoA dehydrogenase: TM1040_0360.
  (S)-3-Hydroxybutanoyl-CoA <=> Acetoacetyl-CoA. (S)-3-Hydroxybutanoyl-CoA + NADP+ <=> Acetoacetyl-CoA + NADPH + H+ (R01976, EC 1.1.1.157). Catalysed by 3-hydroxybutyryl-CoA dehydrogenase: TM1040_2424.
  (S)-3-Hydroxybutanoyl-CoA <=> (R)-3-Hydroxybutanoyl-CoA (R03276, EC 5.1.2.3). Catalysed by 3-hydroxyacyl-CoA dehydrogenase / enoyl-CoA hydratase / 3-hydroxybutyryl-CoA epimerase: TM1040_1562.
  (R)-3-Hydroxybutanoyl-CoA <=> Acetoacetyl-CoA. (R)-3-Hydroxybutanoyl-CoA + NADP+ <=> Acetoacetyl-CoA + NADPH + H+ (R01977, EC 1.1.1.36). Catalysed by acetoacetyl-CoA reductase: TM1040_3736.
  (R)-3-Hydroxybutanoyl-CoA <=> Crotonoyl-CoA. (R)-3-Hydroxybutanoyl-CoA <=> Crotonoyl-CoA + H2O (R03027, EC 4.2.1.55). Catalysed by 3-hydroxybutyryl-CoA dehydratase: TM1040_0588.
  (R)-3-Hydroxybutanoyl-CoA <=> Poly-beta-hydroxybutyrate. n (R)-3-Hydroxybutanoyl-CoA <=> Poly-beta-hydroxybutyrate + n CoA (R04254, EC 2.3.1.304). Catalysed by poly[(R)-3-hydroxyalkanoate] polymerase subunit PhaC: TM1040_1715.
  Poly-beta-hydroxybutyrate <=> (R)-3-((R)-3-Hydroxybutanoyloxy)butanoate. Poly-beta-hydroxybutyrate + H2O <=> Poly[(R)-3-hydroxybutanoate]x + (R)-3-((R)-3-Hydroxybutanoyloxy)butanoate (R05118, EC 3.1.1.75). Catalysed by poly(3-hydroxybutyrate) depolymerase: TM1040_1716.
  Maleic acid <=> Fumarate (R01087, EC 5.2.1.1). Catalysed by maleate isomerase: TM1040_2711.
